Phenylalanine, tyrosine and tryptophan biosynthesis in Croceibacter atlanticus (strain ATCC BAA-628 / HTCC2559 / KCTC 12090)
Subsystem of Path2Models BMID000000141338, a genome-scale metabolic model of Croceibacter atlanticus (strain ATCC BAA-628 / HTCC2559 / KCTC 12090). It holds 28 reactions and 36 genes.
The model assigns no subsystems; reactions are grouped by the KEGG pathway of their KEGG reaction, so a group may be only a fragment of its pathway. Arrows are two-way because the pipeline did not curate directions.

1. L-serine hydro-lyase [adding 1-C-(indol-3-yl)glycerol 3-phosphate; L-tryptophan and glyceraldehyde-3-phosphate-forming], EC 4.2.1.20
   H2O + D-glyceraldehyde 3-phosphate + L-tryptophan zwitterion <=> L-serine + (1S,2R)-1-C-(indol-3-yl)glycerol 3-phosphate(2-)  (intracellular)
   Genes: trpB [CA2559_06380] or trpA [CA2559_08026] or MetaCyc_GHTE_1291_MONOMER or MetaCyc_GHTE_1297_MONOMER or MetaCyc_GHTE_1614_MONOMER

2. (1S,2R)-1-C-(indol-3-yl)glycerol 3-phosphate D-glyceraldehyde-3-phosphate-lyase, EC 4.1.2.8, 4.2.1.20
   indole + D-glyceraldehyde 3-phosphate <=> (1S,2R)-1-C-(indol-3-yl)glycerol 3-phosphate(2-)  (intracellular)
   Genes: trpA [CA2559_08026] or MetaCyc_GHTE_1291_MONOMER or MetaCyc_GHTE_1297_MONOMER or MetaCyc_GHTE_1614_MONOMER

3. 1-(2-Carboxyphenylamino)-1-deoxy-D-ribulose-5-phosphate carboxy-lyase(cyclizing), EC 4.1.1.48
   H(+) + 1-(2-carboxylatophenylamino)-1-deoxy-D-ribulose 5-phosphate(3-) <=> CO(2) + H2O + (1S,2R)-1-C-(indol-3-yl)glycerol 3-phosphate(2-)  (intracellular)
   Genes: trpC [CA2559_06390] or MetaCyc_GHTE_1299_MONOMER

4. prephenate hydro-lyase (decarboxylating; phenylpyruvate-forming), EC 1.3.1.12, 4.2.1.51, 4.2.1.91
   H(+) + prephenate <=> CO(2) + H2O + keto-phenylpyruvate  (intracellular)
   Genes: CA2559_RS07360 [CA2559_07375]

5. L-arogenate hydro-lyase (decarboxylating; L-phenylalanine-forming), EC 4.2.1.51, 4.2.1.91
   H(+) + L-arogenate(1-) <=> CO(2) + H2O + L-phenylalanine  (intracellular)
   Genes: CA2559_RS07360 [CA2559_07375]

6. L-Phenylalanine:2-oxoglutarate aminotransferase, EC 2.6.1.1, 2.6.1.24, 2.6.1.42, 2.6.1.5, 2.6.1.57, 2.6.1.58, 2.6.1.60, 2.6.1.7, 2.6.1.9
   2-oxoglutarate + L-phenylalanine <=> keto-phenylpyruvate + L-glutamate  (intracellular)
   Genes: hisC [CA2559_09006] or CA2559_RS07335 [CA2559_07350] or CA2559_RS07805 [CA2559_07891] or MetaCyc_GHTE_1491_MONOMER or MetaCyc_GHTE_1587_MONOMER

7. L-tyrosine:2-oxoglutarate aminotransferase, EC 2.6.1.1, 2.6.1.5, 2.6.1.57, 2.6.1.9
   2-oxoglutarate + L-tyrosine zwitterion <=> 3-(4-hydroxyphenyl)pyruvate + L-glutamate  (intracellular)
   Genes: CA2559_RS07335 [CA2559_07350] or CA2559_RS07805 [CA2559_07891] or hisC [CA2559_09006]

8. L-Tyrosine:oxygen oxidoreductase (deaminating), EC 1.4.3.2
   H(+) + H2O + dioxygen + L-tyrosine zwitterion <=> H(+) + NH4(+) + 3-(4-hydroxyphenyl)pyruvate + hydrogen peroxide  (intracellular)
   Genes: CA2559_RS07335 [CA2559_07350] or CA2559_RS07805 [CA2559_07891] or hisC [CA2559_09006]

9. L-tyrosine:pyruvate aminotransferase, EC 2.6.1.58
   pyruvate + L-tyrosine zwitterion <=> 3-(4-hydroxyphenyl)pyruvate + L-alanine zwitterion  (intracellular)
   Genes: CA2559_RS07335 [CA2559_07350] or CA2559_RS07805 [CA2559_07891] or hisC [CA2559_09006]

10. L-phenylalanine:pyruvate aminotransferase, EC 2.6.1.58
   pyruvate + L-phenylalanine <=> keto-phenylpyruvate + L-alanine zwitterion  (intracellular)
   Genes: CA2559_RS07335 [CA2559_07350] or CA2559_RS07805 [CA2559_07891] or hisC [CA2559_09006]

11. L-phenylalanine:NAD+ oxidoreductase (deaminating), EC 1.4.1.20, 1.4.1.9
   H2O + NAD(+) + L-phenylalanine <=> H(+) + NADH(2-) + NH4(+) + keto-phenylpyruvate  (intracellular)
   Genes: CA2559_RS07335 [CA2559_07350] or CA2559_RS07805 [CA2559_07891] or hisC [CA2559_09006]

12. shikimate:NAD+ 3-oxidoreductase, EC 1.1.1.-, 1.1.1.25, 1.1.1.282
   H(+) + NADH(2-) + 3-Dehydroshikimate <=> shikimate + NAD(+)  (intracellular)
   Genes: CA2559_RS06735 [CA2559_06730]

13. ATP:shikimate 3-phosphotransferase, EC 2.7.1.71
   H(+) + 3-phosphoshikimate + ADP <=> ATP + shikimate  (intracellular)
   Genes: CA2559_RS00900 [CA2559_00900] or MetaCyc_GHTE_185_MONOMER

14. Shikimate:NADP+ 3-oxidoreductase, EC 1.1.1.25, 1.1.1.282
   H(+) + NADPH + 3-Dehydroshikimate <=> NADP(+) + shikimate  (intracellular)
   Genes: CA2559_RS06735 [CA2559_06730] or MetaCyc_GHTE_1367_MONOMER

15. Shikimate:pyrroloquinoline-quinone 3-oxidoreductase, EC 1.1.5.8, 1.1.99.25
   3-Dehydroshikimate + pyrroloquinoline quinol(3-) <=> pyrroloquinoline quinone + shikimate  (intracellular)
   Genes: CA2559_RS06735 [CA2559_06730]

16. chorismate pyruvate-lyase (amino-accepting; anthranilate-forming), EC 4.1.3.27
   H(+) + anthranilate + H2O + pyruvate <=> NH4(+) + chorismate(2-)  (intracellular)
   Genes: CA2559_RS06410 [CA2559_06400] or CA2559_RS06415 [CA2559_06405]

17. 5-O-(1-Carboxyvinyl)-3-phosphoshikimate phosphate-lyase (chorismate-forming), EC 4.2.3.5
   chorismate(2-) + phosphate <=> 5-O-(1-carboxylatovinyl)-3-phosphonatoshikimate  (intracellular)
   Genes: aroC [CA2559_11018] or MetaCyc_GHTE_2217_MONOMER

18. Phosphoenolpyruvate:3-phosphoshikimate 5-O-(1-carboxyvinyl)-transferase, EC 2.5.1.19
   3-phosphoshikimate + phosphoenolpyruvate <=> 5-O-(1-carboxylatovinyl)-3-phosphonatoshikimate + phosphate  (intracellular)
   Genes: CA2559_RS07670 [CA2559_07746] or MetaCyc_GHTE_1558_MONOMER

19. Chorismate pyruvate-lyase (amino-accepting), EC 4.1.3.27
   H(+) + anthranilate + pyruvate + L-glutamate <=> chorismate(2-) + L-glutamine zwitterion  (intracellular)
   Genes: CA2559_RS06410 [CA2559_06400] or CA2559_RS06415 [CA2559_06405] or MetaCyc_GHTE_1302_MONOMER

20. Chorismate pyruvatemutase, EC 5.4.99.5
   chorismate(2-) <=> prephenate  (intracellular)
   Genes: CA2559_RS07370 [CA2559_07385] or MetaCyc_GHTE_1498_MONOMER

21. L-Phenylalanine:oxygen oxidoreductase (deaminating), EC 1.4.3.2
   H2O + dioxygen + L-phenylalanine <=> NH4(+) + keto-phenylpyruvate + hydrogen peroxide  (intracellular)
   Genes: CA2559_RS07335 [CA2559_07350] or CA2559_RS07805 [CA2559_07891] or hisC [CA2559_09006]

22. L-Phenylalanine,tetrahydrobiopterin:oxygen oxidoreductase (4-hydroxylating), EC 1.14.16.1
   5,6,7,8-tetrahydrobiopterin + dioxygen + L-phenylalanine <=> H2O + D-erythro-7,8-dihydrobiopterin + L-tyrosine zwitterion  (intracellular)
   Genes: CA2559_RS05380 [CA2559_05350]

23. L-serine hydro-lyase (adding indole; L-tryptophan-forming), EC 4.2.1.122, 4.2.1.20
   H2O + L-tryptophan zwitterion <=> indole + L-serine  (intracellular)
   Genes: trpB [CA2559_06380] or trpA [CA2559_08026] or MetaCyc_GHTE_1291_MONOMER or MetaCyc_GHTE_1297_MONOMER or MetaCyc_GHTE_1614_MONOMER

24. N-(5-Phospho-D-ribosyl)anthranilate:pyrophosphate phosphoribosyl-transferase, EC 2.4.2.18
   anthranilate + 5-phosphoribosyl diphosphate <=> diphosphate(3-) + N-(5-phosphonato-beta-D-ribosyl)anthranilate  (intracellular)
   Genes: trpD [CA2559_06395] or MetaCyc_GHTE_1300_MONOMER or MetaCyc_GHTE_1301_MONOMER

25. N-(5-Phospho-beta-D-ribosyl)anthranilate ketol-isomerase, EC 5.3.1.24
   N-(5-phosphonato-beta-D-ribosyl)anthranilate <=> 1-(2-carboxylatophenylamino)-1-deoxy-D-ribulose 5-phosphate(3-)  (intracellular)
   Genes: CA2559_RS06395 [CA2559_06385] or MetaCyc_GHTE_1298_MONOMER

26. 3-Dehydroquinate hydro-lyase, EC 4.2.1.10
   H2O + 3-Dehydroshikimate <=> (-)-3-dehydroquinate  (intracellular)
   Genes: aroQ [CA2559_11973] or MetaCyc_GHTE_2410_MONOMER

27. 2-Dehydro-3-deoxy-D-arabino-heptonate 7-phosphate phosphate-lyase (cyclyzing), EC 4.2.3.4, 4.6.1.3
   (-)-3-dehydroquinate + phosphate <=> 7-phospho-2-dehydro-3-deoxy-D-arabino-heptonate  (intracellular)
   Genes: aroB [CA2559_10553] or MetaCyc_GHTE_2126_MONOMER

28. Phosphoenolpyruvate:D-erythrose-4-phosphate C-(1-carboxyvinyl)transferase (phosphate hydrolysing, 2-carboxy-2-oxoethyl-forming), EC 2.5.1.54, 4.1.2.15
   H2O + D-erythrose 4-phosphate(2-) + phosphoenolpyruvate <=> 7-phospho-2-dehydro-3-deoxy-D-arabino-heptonate + phosphate  (intracellular)

Genes: trpB, trpA, MetaCyc_GHTE_1291_MONOMER, MetaCyc_GHTE_1297_MONOMER, MetaCyc_GHTE_1614_MONOMER, CA2559_RS07335, CA2559_RS07805, hisC, MetaCyc_GHTE_1491_MONOMER, MetaCyc_GHTE_1587_MONOMER, CA2559_RS05380, aroC, MetaCyc_GHTE_2217_MONOMER, trpC, MetaCyc_GHTE_1299_MONOMER, CA2559_RS06395, MetaCyc_GHTE_1298_MONOMER, trpD, MetaCyc_GHTE_1300_MONOMER, MetaCyc_GHTE_1301_MONOMER, CA2559_RS06410, CA2559_RS06415, MetaCyc_GHTE_1302_MONOMER, CA2559_RS07370, MetaCyc_GHTE_1498_MONOMER, CA2559_RS07360, CA2559_RS07670, MetaCyc_GHTE_1558_MONOMER, CA2559_RS00900, MetaCyc_GHTE_185_MONOMER, CA2559_RS06735, MetaCyc_GHTE_1367_MONOMER, aroQ, MetaCyc_GHTE_2410_MONOMER, aroB, MetaCyc_GHTE_2126_MONOMER